Gut microbiome atlas model msp_0364: Starch and sucrose metabolism
Organism: Intestinimonas butyriciproducens (metagenomic species pangenome msp_0364)
13 reactions.
The model file names no subsystems; reactions are grouped by the subsystem or pathway that their identifiers have in BiGG, VMH, KEGG or MetaCyc, so a group may be only a fragment of its pathway.

1. beta-D-Glucoside glucohydrolase, EC 3.2.1.21
   H2O + CELB => 2 beta-D-Glucose  (cytosol)

2. 1,4-beta-D-Glucan glucohydrolase, EC 3.2.1.74, 3.2.1.21
   H2O + CELB => 2 D-Glucose  (cytosol)

3. Amylomaltase (maltotriose), EC 2.4.1.25
   Maltose + Amylotriose <=> D-Glucose + Maltotetraose  (cytosol)

4. Amylomaltase (maltotetraose), EC 2.4.1.25
   Maltose + Maltotetraose <=> D-Glucose + Maltopentaose  (cytosol)

5. Amylomaltase (maltopentaose), EC 2.4.1.25
   Maltose + Maltopentaose <=> D-Glucose + Maltohexaose  (cytosol)

6. UDPglucuronate 4-epimerase, EC 5.1.3.6
   UDPglucuronate <=> UDPgalacturonate  (cytosol)

7. beta-D-Glucose 1-phosphate 1,6-phosphomutase, EC 5.4.2.6
   beta-D-Glucose 1-phosphate <=> beta-D-Glucose 6-phosphate  (cytosol)

8. 1,4-alpha-D-Glucan:orthophosphate alpha-D-glucosyltransferase, EC 2.4.1.1
   Phosphate + H+ + Starch <=> Glucose-1-phosphate + Amylose  (cytosol)

9. ATP:alpha-D-glucose-1-phosphate adenyltransferase, EC 2.7.7.27
   ATP + Glucose-1-phosphate <=> PPi + ADPglucose  (cytosol)

10. Cyclomaltodextrin dextrin-hydrolase (decyclizing), EC 3.2.1.54
   H2O + Cyclomaltodextrin => Maltodextrin  (cytosol)

11. D-Glucoside glucohydrolase, EC 3.2.1.21
   H2O + D-Glucoside => D-Glucose + ROH  (cytosol)

12. 1,4-alpha-D-Glucan maltohydrolase, EC 3.2.1.2
   Starch => 4 D-Glucose + Maltose  (cytosol)

13. alpha-D-Glucoside glucohydrolase, EC 3.2.1.20
   H2O + Maltose => 2 D-Glucose  (cytosol)